Styrene degradation - Streptomyces sp. RPA4-2
KEGG pathway srpz00643
Organism: Streptomyces sp. RPA4-2 (Prokaryotes > Bacteria > Actinomycetota > Streptomyces)
The steps and any description are KEGG's general ones. This genome's genes are matched to them by orthology.
Class: Metabolism > Xenobiotics biodegradation and metabolism

[Reactions]
Homogentisate => 4-Maleylacetoacetate. Homogentisate + Oxygen <=> 4-Maleylacetoacetate (R02519, EC 1.13.11.5). Catalysed by homogentisate 1,2-dioxygenase: hmgA (HEP85_09435).
4-Fumarylacetoacetate => Fumarate + Acetoacetate. Acetoacetate + Fumarate <=> 4-Fumarylacetoacetate + H2O (R01364, EC 3.7.1.2). Catalysed by fumarylacetoacetase: fahA (HEP85_23545).
Acrylamide => Acrylic acid. Acrylic acid + Ammonia <=> Acrylamide + H2O (R05551, EC 3.5.1.4). Catalysed by amidase: HEP85_33950, HEP85_34320.
2-Phenylacetamide => Phenylacetic acid. 2-Phenylacetamide + H2O <=> Phenylacetic acid + Ammonia (R02540, EC 3.5.1.4). Catalysed by amidase: HEP85_33950, HEP85_34320.
Phenylacetonitrile => Phenylacetic acid. Phenylacetonitrile + 2 H2O <=> Phenylacetic acid + Ammonia (R07855, EC 3.5.5.1). Catalysed by nitrilase: HEP85_38770.
